Glycolysis/Gluconeogenesis in Homo sapiens
Subsystem of Homo sapiens (SystemsBioinformatics/ecmtool), a genome-scale metabolic model of Homo sapiens. It holds 15 reactions and 23 genes.

1. Aldehyde dehydrogenase (acetaldehyde, NAD), EC 1.2.1.3, 1.2.1.5
   Acetaldehyde + H2O + NAD+ → Acetate + 2 H+ + NADH  (cytosol)
   Genes: ALDH9A1 [Aldh9a1_AT1] or ALDH1A2 [Aldh1a2_AT2] or ALDH3A1 [Aldh3a1_AT1] or ALDH1A1 [Aldh1a1_AT1]
   Rhea 25294, 25295; KEGG R00710; MetaNetX MNXR95749

2. Enolase, EC 4.2.1.11
   D-Glycerate 2-phosphate ⇌ H2O + Phosphoenolpyruvate  (cytosol)
   Genes: ENO1 [Eno1_AT1]
   Rhea 10164, 10165; KEGG R00658; MetaNetX MNXR97932

3. Pyruvate kinase, EC 2.7.1.40
   ADP C10H12N5O10P2 + H+ + Phosphoenolpyruvate → ATP C10H12N5O13P3 + Pyruvate  (cytosol)
   Genes: PKM [Pkm2_AT3] or PKLR [Pklr_AT2] or PKM [Pkm2_AT1] or PKLR [Pklr_AT1] or PKM [Pkm2_AT2]
   Rhea 18157, 18158; KEGG R00200; MetaNetX MNXR103371

4. L-lactate dehydrogenase, EC 1.1.1.27
   L-Lactate + NAD+ ⇌ H+ + NADH + Pyruvate  (cytosol)
   Genes: LDHB [Ldhb_AT1] or LDHA [Ldha_AT1]
   Rhea 23444, 23445; KEGG R00703; MetaNetX MNXR101040

5. Hexokinase (D-glucose:ATP), EC 2.7.1.1, 2.7.1.2
   ATP C10H12N5O13P3 + D-Glucose → ADP C10H12N5O10P2 + D-Glucose 6-phosphate + H+  (cytosol)
   Genes: HK1 [Hk1_AT4] or HK3 [Hk3_AT1] or HK1 [Hk1_AT1] or HK2 [Hk2_AT1] or HK1 [Hk1_AT3] or HK1 [Hk1_AT2] or Flj22761_AT1 or HK1 [Hk1_AT5]
   Rhea 17825, 17826; KEGG R00299; MetaNetX MNXR100612

6. Glucose-6-phosphate isomerase, EC 5.3.1.9
   D-Glucose 6-phosphate ⇌ D-Fructose 6-phosphate  (cytosol)
   Genes: GPI [Gpi_AT1]
   MetaNetX MNXR102535

7. Phosphofructokinase, EC 2.7.1.11
   ATP C10H12N5O13P3 + D-Fructose 6-phosphate → ADP C10H12N5O10P2 + D-Fructose 1,6-bisphosphate + H+  (cytosol)
   Genes: PFKM [Pfkm_AT1] or PFKL [Pfkl_AT2] or PFKL [Pfkl_AT1]
   Rhea 16109, 16110; MetaNetX MNXR102507

8. Fructose-bisphosphate aldolase, EC 4.1.2.13
   D-Fructose 1,6-bisphosphate ⇌ Dihydroxyacetone phosphate + Glyceraldehyde 3-phosphate  (cytosol)
   Genes: ALDOA [Aldoa_AT1] or ALDOC [Aldoc_AT1] or ALDOA [Aldoa_AT2] or ALDOA [Aldoa_AT3]
   Rhea 14729, 14730; KEGG R01068; MetaNetX MNXR99459

9. Triose-phosphate isomerase, EC 5.3.1.1
   Dihydroxyacetone phosphate ⇌ Glyceraldehyde 3-phosphate  (cytosol)
   Genes: TPI1 [Tpi1_AT1]
   Rhea 18585, 18586; KEGG R01015; MetaNetX MNXR104918

10. Glyceraldehyde-3-phosphate dehydrogenase, EC 1.2.1.12, 1.2.1.59
   Glyceraldehyde 3-phosphate + NAD+ + Phosphate ⇌ 3-Phospho-D-glyceroyl phosphate + H+ + NADH  (cytosol)
   Genes: GAPDH [Gapdh_AT1]
   Rhea 10300, 10301; KEGG R01061; MetaNetX MNXR100040

11. Diphosphoglyceromutase, EC 5.4.2.4
   3-Phospho-D-glyceroyl phosphate ⇌ 2 3 Disphospho D glycerate C3H3O10P2 + H+  (cytosol)
   Genes: BPGM [Bpgm_AT2] or BPGM [Bpgm_AT1]
   MetaNetX MNXR97765

12. Diphosphoglycerate phosphatase
   2 3 Disphospho D glycerate C3H3O10P2 + H2O → 3-Phospho-D-glycerate + Phosphate  (cytosol)
   Genes: BPGM [Bpgm_AT2] or BPGM [Bpgm_AT1]
   MetaNetX MNXR97766

13. Phosphoglycerate kinase, EC 2.7.2.3
   3-Phospho-D-glycerate + ATP C10H12N5O13P3 ⇌ 3-Phospho-D-glyceroyl phosphate + ADP C10H12N5O10P2  (cytosol)
   Genes: PGK1 [Pgk1_AT1]
   Rhea 14801, 14802; KEGG R01512; MetaNetX MNXR102538

14. Phosphoglycerate mutase, EC 5.4.2.1, 5.4.2.11, 5.4.2.12
   D-Glycerate 2-phosphate ⇌ 3-Phospho-D-glycerate  (cytosol)
   Genes: BPGM [Bpgm_AT1] or BPGM [Bpgm_AT2]
   Rhea 15901, 15902; KEGG R01518; MetaNetX MNXR102547

15. Phosphoglucomutase, EC 5.4.2.2, 5.4.2.5, 5.4.2.8
   D-Glucose 1-phosphate ⇌ D-Glucose 6-phosphate  (cytosol)
   Genes: PGM2
   KEGG R08639; MetaNetX MNXR102548